P2_C2 (Mvgnu/glyclact): 4 hydroxyphenylacetate catabolism
Organism: an organism or community that the file does not name
7 reactions and 2 genes.
The model file names no subsystems; reactions are grouped by the subsystem or pathway that their identifiers have in BiGG, VMH, KEGG or MetaCyc, so a group may be only a fragment of its pathway.

1. 4 hydroxyphenylacetate 3 monooxygenase nadh, EC 1.14.14.9
   4 Hydroxyphenylacetic acid C8H8O3 + H+ + NADH + O2 => 3-4-Dihydroxyphenylacetate + H2O + NAD+  (cytosol)

2. 3 4 dihydroxyphenylacetate 2 3 dioxygenase, EC 1.13.11.15
   3-4-Dihydroxyphenylacetate + O2 => 2-Hydroxy-5-carboxymethylmuconate-Semialdehyde + H+  (cytosol)

3. 4 carboxy 2 hydroxymuconate 6 semialdehyde dehydrogenase, EC 1.1.1.312, 1.2.1.60
   2-Hydroxy-5-carboxymethylmuconate-Semialdehyde + H2O + NAD+ => 5-Carboxymethyl-2-hydroxymuconate + 2 H+ + NADH  (cytosol)

4. 5 carboxymethyl 2 hydroxymuconate delta isomerase, EC 5.3.3.10
   5-Carboxymethyl-2-hydroxymuconate => 5-Carboxy-2-oxohept-3-enedioate  (cytosol)

5. 5 carboxy 2 oxohept 3 enedioate decarboxylation
   5-Carboxy-2-oxohept-3-enedioate + H+ => 2-Hydroxyhepta-2-4-dienedioate + CO2  (cytosol)
   Genes: IIHBOHIA_01815 or IIHBOHIA_03202

6. 2hh24dd hydratase
   2-Hydroxyhepta-2-4-dienedioate + H2O => 4-Hydroxy-2-ketopimelate  (cytosol)

7. 4h2kpi Lyase, EC 4.1.2.52
   4-Hydroxy-2-ketopimelate => Pyruvate + Succinic semialdehyde  (cytosol)

Genes: IIHBOHIA_01815, IIHBOHIA_03202